Exchange/demand reaction in Acinetobacter baumannii OIFC047
Subsystem of AGORA2 Acinetobacter baumannii OIFC047, a genome-scale metabolic model of Acinetobacter baumannii OIFC047, version 2.01. It holds 154 reactions and 105 genes.

1. Demand for ATP, Cytosolic
   ATP + H2O => ADP + H+ + phosphate  (cytosol)

2. DNA replication
   => DNA replication  (cytosol)
   Genes: ACIN5047_RS07615 and ACIN5047_RS13300 and ACIN5047_RS20205 and ACIN5047_RS12790 and unknown gene and ACIN5047_RS09665 and ACIN5047_RS11115 and unknown gene and ACIN5047_RS07605 and ACIN5047_RS09535 and ACIN5047_RS09470 and unknown gene and ACIN5047_RS09540 and ACIN5047_RS20770 and ACIN5047_RS10715 and ACIN5047_RS07620 and ACIN5047_RS09480 and unknown gene and (ACIN5047_RS19530 or ACIN5047_RS11720) and unknown gene and ACIN5047_RS17175 and ACIN5047_RS19840 and ACIN5047_RS11505

3. Protein biosynthesis
   => Protein biosynthesis  (cytosol)
   Genes: ACIN5047_RS10315 and ACIN5047_RS04775 and ACIN5047_RS11160 and ACIN5047_RS04645 and (ACIN5047_RS16355 or ACIN5047_RS10865) and ACIN5047_RS04655 and unknown gene and ACIN5047_RS09785 and ACIN5047_RS04670 and ACIN5047_RS04650 and ACIN5047_RS17750 and ACIN5047_RS18425 and ACIN5047_RS04690 and ACIN5047_RS04680 and ACIN5047_RS07420 and ACIN5047_RS15900 and ACIN5047_RS04725 and ACIN5047_RS04710 and ACIN5047_RS08500 and ACIN5047_RS05425 and ACIN5047_RS07625 and ACIN5047_RS04445 and ACIN5047_RS15065 and ACIN5047_RS13365 and ACIN5047_RS17685 and ACIN5047_RS11430 and ACIN5047_RS15490 and ACIN5047_RS11515 and ACIN5047_RS17690 and ACIN5047_RS17540 and ACIN5047_RS18640 and ACIN5047_RS04640 and ACIN5047_RS09375 and ACIN5047_RS11165 and ACIN5047_RS04660 and ACIN5047_RS18655 and ACIN5047_RS14375 and ACIN5047_RS14370 and ACIN5047_RS04675 and ACIN5047_RS07560 and ACIN5047_RS14390 and ACIN5047_RS19380 and ACIN5047_RS06865 and ACIN5047_RS07410 and ACIN5047_RS04440 and ACIN5047_RS10320 and ACIN5047_RS14395 and ACIN5047_RS04735 and ACIN5047_RS08795 and ACIN5047_RS04715 and ACIN5047_RS04740 and unknown gene and ACIN5047_RS21095 and ACIN5047_RS14430 and ACIN5047_RS09560 and ACIN5047_RS10675 and ACIN5047_RS15075 and ACIN5047_RS14350 and ACIN5047_RS04730 and ACIN5047_RS09780 and ACIN5047_RS04705 and ACIN5047_RS07415 and ACIN5047_RS04685 and ACIN5047_RS04750 and ACIN5047_RS04765 and ACIN5047_RS08790 and ACIN5047_RS04755 and ACIN5047_RS10310 and ACIN5047_RS04700 and ACIN5047_RS13860 and ACIN5047_RS04695 and ACIN5047_RS12600 and ACIN5047_RS15070 and ACIN5047_RS04665 and ACIN5047_RS04760 and ACIN5047_RS04720 and ACIN5047_RS17670

4. RNA transcription
   => RNA transcription  (cytosol)
   Genes: ACIN5047_RS17620 and ACIN5047_RS0104095 and unknown genes and ACIN5047_RS10325 and ACIN5047_RS15980 and ACIN5047_RS04770 and ACIN5047_RS06690 and ACIN5047_RS10330 and unknown gene and ACIN5047_RS18650 and ACIN5047_RS07630 and ACIN5047_RS10560

Boundary reactions, cytosol, leaves the system: 4-Hydroxy-benzyl alcohol; 5-deoxyribose; 5-Methylthio-D-ribose; S-Adenosyl-4-methylthio-2-oxobutanoate; Sodium; Biotin; 5-Deoxyadenosine; [ThiS protein].

Boundary reactions, extracellular space, both ways: 2-Hydroxyphenylacetate; 4-Aminobutanoate; 4-hydroxyphenylacetate; 7-Aminoclonazepam; Malonate; L-cysteate(1-); Acetate; Acetoacetate; Acetaldehyde; N-acetyl-D-glucosamine; Adenine; 2-Oxoglutarate; D-alanine; L-alanine; L-alanyl-L-aspartate; L-alanyl-L-glutamine; L-alanyl-L-glutamate; L-alanylglycine; L-alanyl-L-histidine; L-alanyl-L-leucine; L-alanyl-L-threonine; Allantoin; 7-Amino Nitrozepam; Arbutin; L-arginine; L-aspartate; (R)-3-hydroxybutyrate; Butyrate; butanesulfonate; calcium(2+); Cadmium; L-cysteinylglycine; Chloramphenicol; Choline; Chloride; Carbon dioxide; Co2+; cytosine; Cu2+; Cyanate; Clonazepam; ethanesulfonate; Ethanol; Fe2+; Fe3+; Ferrichrome; D-Fructose; Fumarate; D-Galactarate; D-Galactonate; galactitol; D-Glucosamine; glycolaldehyde; D-glucose; D-glucarate(2-); L-glutamate; Glycine; Glycyl-L-asparagine; Glycyl-L-aspartate; glycine betaine; Gly-Cys; Glycyl-L-glutamine; Glycyl-L-glutamate; Glycylleucine; Glycyl-L-methionine; Glycylphenylalanine; Glycylproline; Glycyl-L-tyrosine; proton; Water; Hexadecanoate (n-C16:0); hexanesulfonate; Hg2+; L-histidine; Hypoxanthine; L-isoleucine; Isethionic acid; potassium; D-lactate; L-lactate; L-leucine; L-lysine; L-malate; Maltose; D-Mannose; methanol; D-Methionine; L-methionine; L-methionyl-L-alanine; L-methionine-R-sulfoxide; L-Methionine Sulfoxide; magnesium; Mn2+; D-Mannitol; 3-(n-Morpholino)Propanesulfonic Acid; Menaquinone 8; methanesulfonate; Sodium; Nicotinate; Nitrosochloramphenicol; Ammonium; Nitrite; Nitrate; Nitrazepam, Benzalin, Neozepam; O2; octadecanoate (n-C18:0); Ornithine; oxalate(2-); phenylacetate; Lead; L-phenylalanine; Protoheme; keto-phenylpyruvate; hydrogenphosphate; Pimelate; (R)-Pantothenate; Diphosphate; L-proline; Riboflavin; Salicin; D-glucitol; D-serine; L-serine; sulfate; Spermidine; Succinate; Sucrose; sulfoacetate; Taurine; Thiamin; Trehalose; L-tryptophan; thiosulfate(2-); tetradecanoate (n-C14:0); L-tyrosine; uracil; L-valine; Xanthine; Zinc.

Boundary reactions, cytosol, both ways: Produced biomass; Sulfur; Thiocarboxy-[ThiS protein].